One subsystem of AGORA2 Escherichia coli FRIK1996, a genome-scale metabolic model of Escherichia coli FRIK1996, version 2.01: 3 reactions and 2 genes.

1. 3-Hydroxy-OPC4-CoA :NAD+ Oxidoreductase
   3-Hydroxy-OPC4-CoA + NAD+ ⇌ 3-Oxo-OPC4-CoA + H+ + NADH  (cytosol)
   Genes: ECFRIK1996_RS02620 or ECFRIK1996_RS10020

2. 3-Hydroxy-OPC6-CoA:NAD+ Oxidoreductase
   3-Hydroxy-OPC6-CoA + NAD+ ⇌ 3-Oxo-OPC6-CoA + H+ + NADH  (cytosol)
   Genes: ECFRIK1996_RS10020 or ECFRIK1996_RS02620

3. 3-Hydroxy-OPC8-CoA:NAD+ Oxidoreductase
   3-Hydroxy-OPC8-CoA + NAD+ ⇌ 3-Oxo-OPC8-CoA + H+ + NADH  (cytosol)
   Genes: ECFRIK1996_RS02620 or ECFRIK1996_RS10020

Subsystem: Fatty acid biosynthesis